nitrate reduction II (assimilatory) in an organism or community that the file does not name
Subsystem of 378_genome (pavan-kumar-s/community_modelling), a genome-scale metabolic model of an organism or community that the file does not name. It holds 3 reactions and 2 genes.

1. L-Glutamate:ammonia ligase (ADP-forming), EC 6.3.1.2
   ATP + L-Glutamate + NH3 -> H+ + ADP + Phosphate + L-Glutamine  (cytosol)
   Genes: NODE_3_243171_245360 or NODE_4_187430_185247
   KEGG R00253; MetaNetX MNXR100024

2. glutamine synthetase, putative, EC 6.3.1.2
   ATP + NH3 + Undecaprenyl-diphospho-N-acetylmuramoyl-(N-acetylglucosamine)-L-alanyl-D-glutamyl-L-lysyl-D-alanyl-D-alanine -> H+ + ADP + Phosphate + Undecaprenyl-diphospho-N-acetylmuramoyl-(N-acetylglucosamine)-L-alanyl-D-glutaminyl-L-lysyl-D-alanyl-D-alanine  (cytosol)
   Genes: NODE_3_243171_245360 or NODE_4_187430_185247

3. glutamine synthetase, putative, EC 6.3.1.2
   ATP + NH3 + Undecaprenyl-diphospho-N-acetylmuramoyl--N-acetylglucosamine-L-ala-D-glu-meso-2-6-diaminopimeloyl-D-ala-D-ala -> H+ + ADP + Phosphate + Undecaprenyl-diphospho-N-acetylmuramoyl-(N-acetylglucosamine)-L-alanyl-D-glutaminyl-meso-2,6-diaminopimeloyl-D-alanyl-D-alanine  (cytosol)
   Genes: NODE_3_243171_245360 or NODE_4_187430_185247

Genes: NODE_3_243171_245360, NODE_4_187430_185247